Pathway: Peptidoglycan biosynthesis - Pasteurella multocida subsp. multocida 3480
KEGG pathway pul00550
Organism: Pasteurella multocida subsp. multocida 3480 (Prokaryotes > Bacteria > other Gammaproteobacteria > Pasteurella)
Genes are placed on KEGG's reference pathway by orthology. The organism may not use every step.
Class: Metabolism > Glycan biosynthesis and metabolism

Reactions
* UDP-N-acetyl-alpha-D-glucosamine => UDP-N-acetyl-3-(1-carboxyvinyl)-D-glucosamine. Phosphoenolpyruvate + UDP-N-acetyl-alpha-D-glucosamine <=> UDP-N-acetyl-3-(1-carboxyvinyl)-D-glucosamine + Orthophosphate (R00660, EC 2.5.1.7). Catalysed by UDP-N-acetylglucosamine 1-carboxyvinyltransferase: NT08PM_1152.
* UDP-N-acetyl-3-(1-carboxyvinyl)-D-glucosamine => UDP-N-acetylmuramate. UDP-N-acetylmuramate + NAD+ <=> UDP-N-acetyl-3-(1-carboxyvinyl)-D-glucosamine + NADH + H+ (R03191, EC 1.3.1.98). Catalysed by UDP-N-acetylmuramate dehydrogenase: NT08PM_1925.
* UDP-N-acetylmuramate => UDP-N-acetylmuramoyl-L-alanine. ATP + UDP-N-acetylmuramate + L-Alanine <=> ADP + Orthophosphate + UDP-N-acetylmuramoyl-L-alanine (R03193, EC 6.3.2.8). Catalysed by UDP-N-acetylmuramate--alanine ligase: NT08PM_1192.
* UDP-N-acetylmuramoyl-L-alanine => UDP-N-acetylmuramoyl-L-alanyl-D-glutamate. ATP + UDP-N-acetylmuramoyl-L-alanine + D-Glutamate <=> ADP + Orthophosphate + UDP-N-acetylmuramoyl-L-alanyl-D-glutamate (R02783, EC 6.3.2.9). Catalysed by UDP-N-acetylmuramoylalanine--D-glutamate ligase: NT08PM_1195.
* UDP-N-acetylmuramoyl-L-alanyl-gamma-D-glutamyl-L-lysine + D-Alanyl-D-alanine => UDPMurNAc(oyl-L-Ala-D-gamma-Glu-L-Lys-D-Ala-D-Ala). ATP + UDP-N-acetylmuramoyl-L-alanyl-gamma-D-glutamyl-L-lysine + D-Alanyl-D-alanine <=> ADP + Orthophosphate + UDPMurNAc(oyl-L-Ala-D-gamma-Glu-L-Lys-D-Ala-D-Ala) (R04573, EC 6.3.2.10). Catalysed by UDP-N-acetylmuramoyl-tripeptide--D-alanyl-D-alanine ligase: NT08PM_1197.
* UDPMurNAc(oyl-L-Ala-D-gamma-Glu-L-Lys-D-Ala-D-Ala) + di-trans,poly-cis-Undecaprenyl phosphate => MurAc(oyl-L-Ala-D-gamma-Glu-L-Lys-D-Ala-D-Ala)-diphospho-undecaprenol. UDPMurNAc(oyl-L-Ala-D-gamma-Glu-L-Lys-D-Ala-D-Ala) + di-trans,poly-cis-Undecaprenyl phosphate <=> UMP + MurAc(oyl-L-Ala-D-gamma-Glu-L-Lys-D-Ala-D-Ala)-diphospho-undecaprenol (R05629, EC 2.7.8.13). Catalysed by phospho-N-acetylmuramoyl-pentapeptide-transferase: NT08PM_1196.
* MurAc(oyl-L-Ala-D-gamma-Glu-L-Lys-D-Ala-D-Ala)-diphospho-undecaprenol => Undecaprenyl-diphospho-N-acetylmuramoyl-(N-acetylglucosamine)-L-alanyl-gamma-D-glutamyl-L-lysyl-D-alanyl-D-alanine. MurAc(oyl-L-Ala-D-gamma-Glu-L-Lys-D-Ala-D-Ala)-diphospho-undecaprenol + UDP-N-acetyl-alpha-D-glucosamine <=> Undecaprenyl-diphospho-N-acetylmuramoyl-(N-acetylglucosamine)-L-alanyl-gamma-D-glutamyl-L-lysyl-D-alanyl-D-alanine + UDP (R05662, EC 2.4.1.227). Catalysed by UDP-N-acetylglucosamine--N-acetylmuramyl-(pentapeptide) pyrophosphoryl-undecaprenol N-acetylglucosamine transferase: NT08PM_1193.
* UDP-N-acetylmuramoyl-L-alanyl-D-glutamate => UDP-N-acetylmuramoyl-L-alanyl-gamma-D-glutamyl-meso-2,6-diaminopimelate. ATP + UDP-N-acetylmuramoyl-L-alanyl-D-glutamate + meso-2,6-Diaminoheptanedioate <=> ADP + Orthophosphate + UDP-N-acetylmuramoyl-L-alanyl-gamma-D-glutamyl-meso-2,6-diaminopimelate (R02788, EC 6.3.2.13). Catalysed by UDP-N-acetylmuramoyl-L-alanyl-D-glutamate--2,6-diaminopimelate ligase: NT08PM_1198.
* UDP-N-acetylmuramoyl-L-alanyl-gamma-D-glutamyl-meso-2,6-diaminopimelate + D-Alanyl-D-alanine => UDP-N-acetylmuramoyl-L-alanyl-D-glutamyl-6-carboxy-L-lysyl-D-alanyl-D-alanine. ATP + UDP-N-acetylmuramoyl-L-alanyl-gamma-D-glutamyl-meso-2,6-diaminopimelate + D-Alanyl-D-alanine <=> ADP + Orthophosphate + UDP-N-acetylmuramoyl-L-alanyl-D-glutamyl-6-carboxy-L-lysyl-D-alanyl-D-alanine (R04617, EC 6.3.2.10). Catalysed by UDP-N-acetylmuramoyl-tripeptide--D-alanyl-D-alanine ligase: NT08PM_1197.
* UDP-N-acetylmuramoyl-L-alanyl-D-glutamyl-6-carboxy-L-lysyl-D-alanyl-D-alanine + di-trans,poly-cis-Undecaprenyl phosphate => Undecaprenyl-diphospho-N-acetylmuramoyl-L-alanyl-D-glutamyl-meso-2,6-diaminopimeloyl-D-alanyl-D-alanine. UDP-N-acetylmuramoyl-L-alanyl-D-glutamyl-6-carboxy-L-lysyl-D-alanyl-D-alanine + di-trans,poly-cis-Undecaprenyl phosphate <=> UMP + Undecaprenyl-diphospho-N-acetylmuramoyl-L-alanyl-D-glutamyl-meso-2,6-diaminopimeloyl-D-alanyl-D-alanine (R05630, EC 2.7.8.13). Catalysed by phospho-N-acetylmuramoyl-pentapeptide-transferase: NT08PM_1196.
* Undecaprenyl-diphospho-N-acetylmuramoyl-L-alanyl-D-glutamyl-meso-2,6-diaminopimeloyl-D-alanyl-D-alanine => Undecaprenyl-diphospho-N-acetylmuramoyl-(N-acetylglucosamine)-L-alanyl-D-glutamyl-meso-2,6-diaminopimeloyl-D-alanyl-D-alanine. Undecaprenyl-diphospho-N-acetylmuramoyl-L-alanyl-D-glutamyl-meso-2,6-diaminopimeloyl-D-alanyl-D-alanine + UDP-N-acetyl-alpha-D-glucosamine <=> Undecaprenyl-diphospho-N-acetylmuramoyl-(N-acetylglucosamine)-L-alanyl-D-glutamyl-meso-2,6-diaminopimeloyl-D-alanyl-D-alanine + UDP (R05032, EC 2.4.1.227). Catalysed by UDP-N-acetylglucosamine--N-acetylmuramyl-(pentapeptide) pyrophosphoryl-undecaprenol N-acetylglucosamine transferase: NT08PM_1193.
* UDP-N-acetyl-3-(1-carboxyvinyl)-D-glucosamine => UDP-N-acetylmuramate. UDP-N-acetylmuramate + NADP+ <=> UDP-N-acetyl-3-(1-carboxyvinyl)-D-glucosamine + NADPH + H+ (R03192, EC 1.3.1.98). Catalysed by UDP-N-acetylmuramate dehydrogenase: NT08PM_1925.
* D-Alanine <=> D-Alanyl-D-alanine. ATP + 2 D-Alanine <=> ADP + Orthophosphate + D-Alanyl-D-alanine (R01150, EC 6.3.2.4). Catalysed by D-alanine-D-alanine ligase: NT08PM_1191.
* trans,trans-Farnesyl diphosphate => di-trans,poly-cis-Undecaprenyl diphosphate. trans,trans-Farnesyl diphosphate + 8 Isopentenyl diphosphate <=> di-trans,poly-cis-Undecaprenyl diphosphate + 8 Diphosphate (R06447, EC 2.5.1.31). Catalysed by undecaprenyl diphosphate synthase: NT08PM_1419.

Other genes on the map
* NT08PM_0995: monofunctional biosynthetic peptidoglycan transglycosylase [K03814; EC 2.4.99.28]
* NT08PM_2236: penicillin-binding protein 1A (PBP-1a) (PBP1a) (Penicillin-bindingprotein A) [K05366; EC 2.4.99.28, 3.4.16.4]
* NT08PM_2237: penicillin-binding protein 1A (PBP-1a) (PBP1a) (Penicillin-bindingprotein A) [K05366; EC 2.4.99.28, 3.4.16.4]
* NT08PM_0859: penicillin-binding protein 1B [K05365; EC 2.4.99.28, 3.4.16.4]
* NT08PM_0654: penicillin-binding protein 1C [K05367; EC 2.4.99.28]
* NT08PM_1471: Pbp2 [K05515; EC 3.4.16.4]
* NT08PM_1199: peptidoglycan synthetase FtsI [K03587; EC 3.4.16.4]
* NT08PM_1468: penicillin-binding protein 5 [K07258; EC 3.4.16.4]
* NT08PM_0555: D-alanyl-D-alanine carboxypeptidase/D-alanyl-D-alanine-endopeptidase [K07259; EC 3.4.16.4, 3.4.21.-]
